One subsystem of bin_19 (msysbio/microbetag), a genome-scale metabolic model of an organism or community that the file does not name: 23 reactions and 5 genes.
The model file names no subsystems; reactions are grouped by the subsystem or pathway that their identifiers have in BiGG, VMH, KEGG or MetaCyc, so a group may be only a fragment of its pathway.

reaction | equation | compartment | EC | gene rule | PMID
Adenylate kinase (Inorganic triphosphate) | AMP + Inorganic triphosphate <=> ADP + Diphosphate | cytosol | 2.7.4.3 | c_000000000045_156056_156706__ or c_000000000087_296613_297236__ | -
DTTP cytidine 5'-phosphotransferase | Cytidine + DTTP <=> CMP + DTDP + H+ | cytosol | - | c_000000000008_127675_128292__ | -
CTP synthase  NH3 | ATP + Ammonium + UTP => ADP + CTP + 2 H+ + Phosphate | cytosol | 6.3.4.2 | c_000000000255_112931_114607__ | -
Cytidine kinase (ATP) | ATP + Cytidine => ADP + CMP + H+ | cytosol | - | c_000000000008_127675_128292__ | -
Cytidine kinase (GTP) | Cytidine + GTP => CMP + GDP + H+ | cytosol | - | c_000000000008_127675_128292__ | -
Cytidylate kinase (dCMP,dGTP) | Cytidine + DGTP <=> CMP + DGDP + H+ | cytosol | - | c_000000000008_127675_128292__ | -
DATP cytidine 5'-phosphotransferase | Cytidine + DATP => CMP + DADP + H+ | cytosol | - | c_000000000008_127675_128292__ | -
DATP uridine 5'-phosphotransferase | DATP + Uridine => DADP + UMP + H+ | cytosol | - | c_000000000008_127675_128292__ | -
DCTP cytidine 5'-phosphotransferase | Cytidine + DCTP => CMP + DCDP + H+ | cytosol | - | c_000000000008_127675_128292__ | -
DGTP uridine 5'-phosphotransferase | DGTP + Uridine => DGDP + UMP + H+ | cytosol | - | c_000000000008_127675_128292__ | -
DTTP uridine 5'-phosphotransferase | DTTP + Uridine => DTDP + UMP + H+ | cytosol | - | c_000000000008_127675_128292__ | -
DUTP cytidine 5'-phosphotransferase | Cytidine + DUTP => CMP + DUDP + H+ | cytosol | - | c_000000000008_127675_128292__ | -
Deoxyuridine kinase (ATP:Deoxyuridine) | ATP + Deoxyuridine => ADP + DUMP + H+ | cytosol | - | - | -
DUTP uridine 5'-phosphotransferase | DUTP + Uridine => DUDP + UMP + H+ | cytosol | - | c_000000000008_127675_128292__ | -
5-Methylcytosine aminohydrolase | 5-Methylcytosine + H2O + H+ => Ammonium + Thymine | cytosol | 3.5.4.1 | c_000000000014_173284_173742__ | -
Purine-nucleoside phosphorylase (Deoxyguanosine) | Deoxyguanosine + Phosphate <=> 2-Deoxy-D-ribose 1-phosphate + Guanine | cytosol | - | - | -
Purine-nucleoside phosphorylase (Deoxyinosine) | Deoxyinosine + Phosphate <=> 2-Deoxy-D-ribose 1-phosphate + Hypoxanthine | cytosol | - | - | -
UTP cytidine 5'-phosphotransferase | Cytidine + UTP => CMP + UDP + H+ | cytosol | - | c_000000000008_127675_128292__ | -
DCTP uridine 5'-phosphotransferase | DCTP + Uridine => DCDP + UMP + H+ | cytosol | - | c_000000000008_127675_128292__ | -
UTP uridine 5'-phosphotransferase | Uridine + UTP => UDP + UMP + H+ | cytosol | - | c_000000000008_127675_128292__ | -
Uridine kinase (ATP:Uridine) | ATP + Uridine => ADP + UMP + H+ | cytosol | - | c_000000000008_127675_128292__ | -
Uridine kinase (GTP:Uridine) | GTP + Uridine => GDP + UMP + H+ | cytosol | - | c_000000000008_127675_128292__ | -
Uridine kinase (ITP:Uridine) | ITP + Uridine => IDP + UMP + H+ | cytosol | - | c_000000000008_127675_128292__ | -

Genes: c_000000000045_156056_156706__, c_000000000087_296613_297236__, c_000000000008_127675_128292__, c_000000000255_112931_114607__, c_000000000014_173284_173742__

Subsystem: Nucleotide Metabolism